A KEGG organism pathway
Organism: Paraurantiacibacter namhicola (Prokaryotes > Bacteria > Alphaproteobacteria > Paraurantiacibacter) (part 2 of 3)
The steps and any description are KEGG's general ones. This genome's genes are matched to them by orthology.

[Reaction sequence 18]
Step 5: Porphobilinogen <=> Hydroxymethylbilane. 4 Porphobilinogen + H2O <=> Hydroxymethylbilane + 4 Ammonia (R00084, EC 2.5.1.61). Catalysed by hydroxymethylbilane synthase: hemC (A6F65_01058).
Step 6: Hydroxymethylbilane <=> Uroporphyrinogen III. Hydroxymethylbilane <=> Uroporphyrinogen III + H2O (R03165, EC 4.2.1.75). Catalysed by uroporphyrinogen-III synthase: A6F65_01059.
Step 7: Uroporphyrinogen III <=> Coproporphyrinogen III. Uroporphyrinogen III <=> Coproporphyrinogen III + 4 CO2 (R03197, EC 4.1.1.37). Catalysed by uroporphyrinogen decarboxylase: hemE (A6F65_00430).
Step 8: Coproporphyrinogen III <=> Protoporphyrinogen IX. Coproporphyrinogen III + Oxygen <=> Protoporphyrinogen IX + 2 CO2 + 2 H2O (R03220, EC 1.3.3.3). Catalysed by coproporphyrinogen III oxidase: hemF (A6F65_01008).
Step 9: Protoporphyrinogen IX => Protoporphyrin. Protoporphyrinogen IX + 3 Acceptor <=> Protoporphyrin + 3 Reduced acceptor (R12605, EC 1.3.99.-). Catalysed by protoporphyrinogen IX oxidase: A6F65_00429.
Step 10: Protoporphyrin <=> Heme. Protoporphyrin + Fe2+ <=> Heme + 2 H+ (R00310, EC 4.98.1.1). Catalysed by protoporphyrin/coproporphyrin ferrochelatase: hemH (A6F65_00809).

[Reaction sequence 19 (genes listed for only part of it)]
Step 1: Chorismate <=> 4-Hydroxybenzoate. Reaction R01302. No gene is listed for this step.
Step 2: 4-Hydroxybenzoate + all-trans-Polyprenyl diphosphate <=> 4-Hydroxy-3-polyprenylbenzoate. all-trans-Polyprenyl diphosphate + 4-Hydroxybenzoate <=> 4-Hydroxy-3-polyprenylbenzoate + Diphosphate (R05000, EC 2.5.1.39). Catalysed by 4-hydroxybenzoate polyprenyltransferase: ubiA (A6F65_02061).
Step 3: 4-Hydroxy-3-polyprenylbenzoate <=> 2-Polyprenylphenol. Reaction R04985. No gene is listed for this step.
Step 4: 2-Polyprenylphenol <=> 2-Polyprenyl-6-hydroxyphenol. Reaction R08768. No gene is listed for this step.
Step 5: 2-Polyprenyl-6-hydroxyphenol <=> 2-Polyprenyl-6-methoxyphenol. 2-Polyprenyl-6-hydroxyphenol + S-Adenosyl-L-methionine <=> 2-Polyprenyl-6-methoxyphenol + S-Adenosyl-L-homocysteine (R08769, EC 2.1.1.222). Catalysed by 2-polyprenyl-6-hydroxyphenyl methylase / 3-demethylubiquinone-9 3-methyltransferase: ubiG_1 (A6F65_00167).
Step 6: 2-Polyprenyl-6-methoxyphenol <=> 2-Methoxy-6-all-trans-polyprenyl-1,4-benzoquinol. 2-Polyprenyl-6-methoxyphenol + Oxygen <=> 2-Methoxy-6-all-trans-polyprenyl-1,4-benzoquinol + H2O (R12658, EC 1.14.13.-). Catalysed by 2-octaprenyl-6-methoxyphenol hydroxylase: ubiF (A6F65_01061).
Step 7: 2-Methoxy-6-all-trans-polyprenyl-1,4-benzoquinol <=> 5-Methoxy-2-methyl-3-(all-trans-polyprenyl)benzene-1,4-diol. S-Adenosyl-L-methionine + 2-Methoxy-6-all-trans-polyprenyl-1,4-benzoquinol <=> S-Adenosyl-L-homocysteine + 5-Methoxy-2-methyl-3-(all-trans-polyprenyl)benzene-1,4-diol (R09737, EC 2.1.1.201). Catalysed by demethylmenaquinone methyltransferase / 2-methoxy-6-polyprenyl-1,4-benzoquinol methylase: ubiE_4 (A6F65_02561).
Step 8: 5-Methoxy-2-methyl-3-(all-trans-polyprenyl)benzene-1,4-diol <=> 3-Demethylubiquinol. 5-Methoxy-2-methyl-3-(all-trans-polyprenyl)benzene-1,4-diol + Reduced acceptor + Oxygen <=> 3-Demethylubiquinol + Acceptor + H2O (R12067, EC 1.14.99.60). Catalysed by 3-demethoxyubiquinol 3-hydroxylase: coq7 (A6F65_00379).
Step 9: 3-Demethylubiquinol <=> Ubiquinol. S-Adenosyl-L-methionine + 3-Demethylubiquinol <=> S-Adenosyl-L-homocysteine + Ubiquinol (R12657, EC 2.1.1.64). Catalysed by 2-polyprenyl-6-hydroxyphenyl methylase / 3-demethylubiquinone-9 3-methyltransferase: ubiG_1.

[Reaction sequence 20 (genes listed for only part of it)]
Step 1: L-Glutamyl-tRNA(Glu) <=> (S)-4-Amino-5-oxopentanoate. Reaction R04109. No gene is listed for this step.
Step 2: (S)-4-Amino-5-oxopentanoate <=> 5-Aminolevulinate. Reaction R02272. No gene is listed for this step.
Step 3: 5-Aminolevulinate <=> Porphobilinogen. Reaction R00036 (hemB), as in step 4 of reaction sequence 18.
Step 4: Porphobilinogen <=> Hydroxymethylbilane. Reaction R00084 (hemC), as in step 5 of reaction sequence 18.
Step 5: Hydroxymethylbilane <=> Uroporphyrinogen III. Reaction R03165 (A6F65_01059), as in step 6 of reaction sequence 18.
Step 6: Uroporphyrinogen III <=> Precorrin 2. 2 S-Adenosyl-L-methionine + Uroporphyrinogen III <=> 2 S-Adenosyl-L-homocysteine + Precorrin 2 (R03194, EC 2.1.1.107). Catalysed by uroporphyrin-III C-methyltransferase / precorrin-2 dehydrogenase / sirohydrochlorin ferrochelatase: cysG_1 (A6F65_01091); uroporphyrin-III C-methyltransferase: cysG_2 (A6F65_02241).
Step 7: Precorrin 2 <=> Sirohydrochlorin. Precorrin 2 + NAD+ <=> Sirohydrochlorin + NADH + H+ (R03947, EC 1.3.1.76). Catalysed by uroporphyrin-III C-methyltransferase / precorrin-2 dehydrogenase / sirohydrochlorin ferrochelatase: cysG_1.
Step 8: Sirohydrochlorin <=> Siroheme. Siroheme + 2 H+ <=> Fe2+ + Sirohydrochlorin (R02864, EC 4.99.1.4). Catalysed by uroporphyrin-III C-methyltransferase / precorrin-2 dehydrogenase / sirohydrochlorin ferrochelatase: cysG_1.

[Reaction sequence 21 (genes listed for only part of it)]
Step 1: Ammonia <=> L-Glutamine. ATP + L-Glutamate + Ammonia <=> ADP + Orthophosphate + L-Glutamine (R00253, EC 6.3.1.2). Catalysed by glutamine synthetase: glnA (A6F65_02288).
Step 2: L-Glutamine <=> Carbamoyl phosphate. 2 ATP + L-Glutamine + HCO3- + H2O <=> 2 ADP + Orthophosphate + L-Glutamate + Carbamoyl phosphate (R00575, EC 6.3.5.5). Catalysed by carbamoyl-phosphate synthase large subunit: carB (A6F65_01626); carbamoyl-phosphate synthase small subunit: carA (A6F65_01625).
Step 3: Carbamoyl phosphate <=> L-Citrulline. Carbamoyl phosphate + L-Ornithine <=> Orthophosphate + L-Citrulline (R01398, EC 2.1.3.3). Catalysed by ornithine carbamoyltransferase: argF (A6F65_00282).
Step 4: L-Citrulline <=> N-(L-Arginino)succinate. ATP + L-Citrulline + L-Aspartate <=> AMP + Diphosphate + N-(L-Arginino)succinate (R01954, EC 6.3.4.5). Catalysed by argininosuccinate synthase: argG (A6F65_01370).
Step 5: N-(L-Arginino)succinate <=> L-Arginine. N-(L-Arginino)succinate <=> Fumarate + L-Arginine (R01086, EC 4.3.2.1). Catalysed by argininosuccinate lyase: argH1 (A6F65_01088).
Step 6: L-Arginine <=> CO2 + Ammonia. Reaction R13308. No gene is listed for this step.

[Reaction sequence 22 (genes listed for only part of it)]
Step 1: L-Valine <=> 3-Methyl-2-oxobutanoic acid. Reaction R01214 (ilvE), as in step 5 of reaction sequence 1.
Step 2: 3-Methyl-2-oxobutanoic acid <=> 2-Dehydropantoate. 5,10-Methylenetetrahydrofolate + 3-Methyl-2-oxobutanoic acid + H2O <=> Tetrahydrofolate + 2-Dehydropantoate (R01226, EC 2.1.2.11). Catalysed by 3-methyl-2-oxobutanoate hydroxymethyltransferase: panB (A6F65_01569).
Step 3: 2-Dehydropantoate <=> (R)-Pantoate. Reaction R02472. No gene is listed for this step.
Step 4: New starting compound: L-Aspartate <=> beta-Alanine. Reaction R00489. No gene is listed for this step.
Step 5: (R)-Pantoate + beta-Alanine <=> Pantothenate. ATP + (R)-Pantoate + beta-Alanine <=> AMP + Diphosphate + Pantothenate (R02473, EC 6.3.2.1). Catalysed by pantoate--beta-alanine ligase: panC (A6F65_00315).

[Reaction sequence 23 (genes listed for only part of it)]
Step 1: Dimethylallyl diphosphate + Isopentenyl diphosphate <=> Geranyl diphosphate. Dimethylallyl diphosphate + Isopentenyl diphosphate <=> Diphosphate + Geranyl diphosphate (R01658, EC 2.5.1.1). Catalysed by farnesyl diphosphate synthase: A6F65_01603.
Step 2: Geranyl diphosphate + Isopentenyl diphosphate <=> trans,trans-Farnesyl diphosphate. Geranyl diphosphate + Isopentenyl diphosphate <=> Diphosphate + trans,trans-Farnesyl diphosphate (R02003, EC 2.5.1.10). Catalysed by farnesyl diphosphate synthase: A6F65_01603.
Step 3: trans,trans-Farnesyl diphosphate + Isopentenyl diphosphate <=> Geranylgeranyl diphosphate. Reaction R02061. No gene is listed for this step.

[Reaction sequence 24 (genes listed for only part of it)]
Step 1: Lycopene <=> delta-Carotene. Reaction R06963. No gene is listed for this step.
Step 2: delta-Carotene <=> alpha-Carotene (R06962, EC 5.5.1.19). Catalysed by lycopene beta-cyclase: A6F65_00932.
Step 3: alpha-Carotene <=> Zeinoxanthin. alpha-Carotene + 2 Reduced ferredoxin + H+ + Oxygen <=> Zeinoxanthin + 2 Oxidized ferredoxin + H2O (R07530, EC 1.14.15.24). Catalysed by beta-carotene 3-hydroxylase: A6F65_02209.
Step 4: Zeinoxanthin <=> Lutein. Reaction R07531. No gene is listed for this step.

[Further reactions]
- 3-Oxo-OPC8-CoA <=> OPC6-CoA. OPC6-CoA + Acetyl-CoA <=> CoA + 3-Oxo-OPC8-CoA (R07891, EC 2.3.1.16). Catalysed by acetyl-CoA acyltransferase: fadA (A6F65_01406).
- 3-Oxo-OPC6-CoA <=> OPC4-CoA. OPC4-CoA + Acetyl-CoA <=> CoA + 3-Oxo-OPC6-CoA (R07895, EC 2.3.1.16). Catalysed by acetyl-CoA acyltransferase: fadA.
- 3-Oxo-OPC4-CoA <=> (+)-7-Isojasmonic acid CoA. (+)-7-Isojasmonic acid CoA + Acetyl-CoA <=> CoA + 3-Oxo-OPC4-CoA (R07899, EC 2.3.1.16). Catalysed by acetyl-CoA acyltransferase: fadA.
- Acetyl-CoA <=> Acetoacetyl-CoA. 2 Acetyl-CoA <=> CoA + Acetoacetyl-CoA (R00238, EC 2.3.1.16, 2.3.1.9). Catalysed by acetyl-CoA C-acetyltransferase: thlA (A6F65_01816); acetyl-CoA acyltransferase: fadA.
- 2-Phosphoglycolate <=> Glycolate. 2-Phosphoglycolate + H2O <=> Glycolate + Orthophosphate (R01334, EC 3.1.3.18). Catalysed by phosphoglycolate phosphatase: A6F65_02343.
- Glycolate + Oxygen <=> Glyoxylate + Hydrogen peroxide (R00475, EC 1.1.3.15). Catalysed by glycolate dehydrogenase FAD-linked subunit: A6F65_00053.
- Glycine <=> L-Serine. 5,10-Methylenetetrahydrofolate + Glycine + H2O <=> Tetrahydrofolate + L-Serine (R00945, EC 2.1.2.1). Catalysed by glycine hydroxymethyltransferase: glyA1 (A6F65_01619).
- Glycine <=> Ammonia. Glycine + Tetrahydrofolate + NAD+ <=> 5,10-Methylenetetrahydrofolate + Ammonia + CO2 + NADH + H+ (R01221, EC 1.4.1.27). Catalysed by glycine cleavage system P protein (glycine dehydrogenase) subunit 1: gcvPA (A6F65_00317); glycine cleavage system P protein (glycine dehydrogenase) subunit 2: gcvPB (A6F65_00316); dihydrolipoyl dehydrogenase: lpd3 (A6F65_01343), lpd (A6F65_01676); glycine cleavage system T protein (aminomethyltransferase): gcvT_3 (A6F65_00319); glycine cleavage system H protein: gcvH (A6F65_00318).
- Demethylmenaquinol <=> Menaquinol. Demethylmenaquinol + S-Adenosyl-L-methionine <=> Menaquinol + S-Adenosyl-L-homocysteine (R09736, EC 2.1.1.163). Catalysed by demethylmenaquinone methyltransferase / 2-methoxy-6-polyprenyl-1,4-benzoquinol methylase: ubiE_4.
- D-Fructose 6-phosphate <=> D-Mannose 6-phosphate. D-Mannose 6-phosphate <=> D-Fructose 6-phosphate (R00772, EC 5.3.1.8). Catalysed by mannose-6-phosphate isomerase: gmuF (A6F65_00095).
- D-Mannose 6-phosphate <=> D-Mannose 1-phosphate (R01818, EC 5.4.2.8). Catalysed by phosphomannomutase: algC (A6F65_00312).
- D-Mannose 1-phosphate <=> GDP-mannose. GTP + D-Mannose 1-phosphate <=> Diphosphate + GDP-mannose (R00885, EC 2.7.7.13). Catalysed by mannose-1-phosphate guanylyltransferase: algA (A6F65_00791).
- Glycine <=> 5-Aminolevulinate. Succinyl-CoA + Glycine <=> 5-Aminolevulinate + CoA + CO2 (R00830, EC 2.3.1.37). Catalysed by 5-aminolevulinate synthase: hemA (A6F65_01923).
- Anthraniloyl-CoA <=> 2-Methylquinolin-4-ol. Anthraniloyl-CoA + 2 Malonyl-CoA <=> 2-Methylquinolin-4-ol + 3 CO2 + 3 CoA (R12049, EC 2.3.1.-). Catalysed by acyl carrier protein: acpP_1 (A6F65_00256), A6F65_01849, acpP_2 (A6F65_01939).
- Indoleglycerol phosphate <=> Indole. Indoleglycerol phosphate <=> Indole + D-Glyceraldehyde 3-phosphate (R02340, EC 4.2.1.20). Catalysed by tryptophan synthase alpha chain: trpA; tryptophan synthase beta chain: trpB.
- L-Methionine <=> S-Adenosyl-L-methionine. Orthophosphate + Diphosphate + S-Adenosyl-L-methionine <=> ATP + L-Methionine + H2O (R00177, EC 2.5.1.6). Catalysed by S-adenosylmethionine synthetase: metK (A6F65_00216).
- L-Tryptophan <=> 7-Chloro-L-tryptophan. L-Tryptophan + FADH2 + Cl- + Oxygen + H+ <=> 7-Chloro-L-tryptophan + FAD + 2 H2O (R09570, EC 1.14.19.9). Catalysed by tryptophan 7-halogenase: rebH_2 (A6F65_00847), prnA (A6F65_02486).
- L-Arogenate <=> L-Phenylalanine. L-Arogenate <=> L-Phenylalanine + H2O + CO2 (R00691, EC 4.2.1.51). Catalysed by prephenate dehydratase: pheA.
- L-Glutamate + L-Cysteine => gamma-L-Glutamyl-L-cysteine. ATP + L-Glutamate + L-Cysteine <=> ADP + Orthophosphate + gamma-L-Glutamyl-L-cysteine (R00894, EC 6.3.2.2). Catalysed by glutamate---cysteine ligase: gshA (A6F65_02063).
- L-Histidine => Hercynine. L-Histidine + 3 S-Adenosyl-L-methionine + H+ <=> Hercynine + 3 S-Adenosyl-L-homocysteine (R01169, EC 2.1.1.44). Catalysed by L-histidine Nalpha-methyltransferase: egtD (A6F65_01268).
- trans,trans-Farnesyl diphosphate <=> di-trans,poly-cis-Undecaprenyl diphosphate. trans,trans-Farnesyl diphosphate + 8 Isopentenyl diphosphate <=> di-trans,poly-cis-Undecaprenyl diphosphate + 8 Diphosphate (R06447, EC 2.5.1.31). Catalysed by undecaprenyl diphosphate synthase: uppS (A6F65_01968).
- trans,trans-Farnesyl diphosphate <=> all-trans-Octaprenyl diphosphate. trans,trans-Farnesyl diphosphate + 5 Isopentenyl diphosphate <=> all-trans-Octaprenyl diphosphate + 5 Diphosphate (R09248, EC 2.5.1.90). Catalysed by octaprenyl-diphosphate synthase: ispB (A6F65_01987).
- Acyl-carrier protein + Malonyl-CoA <=> Malonyl-[acyl-carrier protein]. Malonyl-CoA + Acyl-carrier protein <=> CoA + Malonyl-[acyl-carrier protein] (R01626, EC 2.3.1.39). Catalysed by [acyl-carrier-protein] S-malonyltransferase: fabD (A6F65_01481).
- Acetyl-CoA <=> Malonyl-CoA. ATP + Acetyl-CoA + HCO3- <=> ADP + Orthophosphate + Malonyl-CoA (R00742, EC 6.4.1.2). Catalysed by acetyl-CoA carboxylase, biotin carboxylase subunit: accC (A6F65_02011); acetyl-CoA carboxylase carboxyl transferase subunit alpha: accA (A6F65_01902); acetyl-CoA carboxylase carboxyl transferase subunit beta: accD (A6F65_01426); acetyl-CoA carboxylase biotin carboxyl carrier protein: accB (A6F65_02010).
- Acetaldehyde <=> Acetate. Acetaldehyde + NAD+ + H2O <=> Acetate + NADH + H+ (R00710, EC 1.2.1.3). Catalysed by aldehyde dehydrogenase (NAD+): gbsA (A6F65_00121), yfmT (A6F65_02545).
- Acetate <=> Acetyl-CoA. ATP + Acetate + CoA <=> AMP + Diphosphate + Acetyl-CoA (R00235, EC 6.2.1.1). Catalysed by acetyl-CoA synthetase: acsA (A6F65_01271).
- Propanoyl-CoA + Acetyl-CoA <=> 2-Methylacetoacetyl-CoA. Propanoyl-CoA + Acetyl-CoA <=> CoA + 2-Methylacetoacetyl-CoA (R00927, EC 2.3.1.16). Catalysed by acetyl-CoA acyltransferase: fadA.
- cis-beta-D-Glucosyl-2-hydroxycinnamate <=> cis-2-Hydroxycinnamate. cis-beta-D-Glucosyl-2-hydroxycinnamate + H2O <=> cis-2-Hydroxycinnamate + D-Glucose (R04998, EC 3.2.1.21). Catalysed by beta-glucosidase: bglX_1 (A6F65_00908), bglX_2 (A6F65_01042).
- Malonyl-CoA <=> Dodecanoyl-[acyl-carrier protein]. Malonyl-CoA + Acetyl-CoA <=> Dodecanoyl-[acyl-carrier protein] (R11671). Catalysed by 3-oxoacyl-[acyl-carrier protein] reductase: fabG_1 (A6F65_01483), fabG_2 (A6F65_01507), fabG_4 (A6F65_02134); enoyl-[acyl-carrier protein] reductase I: fabI (A6F65_00375); [acyl-carrier-protein] S-malonyltransferase: fabD.
- L-Aspartate <=> Oxaloacetate. L-Aspartate + 2-Oxoglutarate <=> Oxaloacetate + L-Glutamate (R00355, EC 2.6.1.1). Catalysed by aspartate aminotransferase: aspC_1.
- Oxaloacetate <=> Phosphoenolpyruvate. ATP + Oxaloacetate <=> ADP + Phosphoenolpyruvate + CO2 (R00341, EC 4.1.1.49). Catalysed by phosphoenolpyruvate carboxykinase (ATP): pckA (A6F65_01174).
- Pyruvate <=> Phosphoenolpyruvate. ATP + Pyruvate <=> ADP + Phosphoenolpyruvate (R00200, EC 2.7.1.40). Catalysed by pyruvate kinase: ttuE (A6F65_00179).
- Pyruvate <=> Acetyl-CoA. Pyruvate + CoA + NAD+ <=> Acetyl-CoA + CO2 + NADH + H+ (R00209, EC 1.2.1.104). Catalysed by pyruvate dehydrogenase E1 component subunit alpha: acoA (A6F65_01750); pyruvate dehydrogenase E1 component subunit beta: bfmBAB (A6F65_01749); dihydrolipoyl dehydrogenase: lpd3, lpd; pyruvate dehydrogenase E2 component (dihydrolipoyllysine-residue acetyltransferase): pdhC (A6F65_01679).
- Pyruvate <=> Acetyl-CoA. 2 Reduced ferredoxin + Acetyl-CoA + CO2 + 2 H+ <=> 2 Oxidized ferredoxin + Pyruvate + CoA (R01196, EC 1.2.7.11). Catalysed by 2-oxoglutarate/2-oxoacid ferredoxin oxidoreductase subunit alpha: korA (A6F65_01524); 2-oxoglutarate/2-oxoacid ferredoxin oxidoreductase subunit beta: korB (A6F65_01525).
- Sinapyl alcohol <=> Syringyl lignin (R03919, EC 1.11.1.21). Catalysed by catalase-peroxidase: katG (A6F65_02544).
- Dopamine <=> 3,4-Dihydroxyphenylacetaldehyde. Dopamine + H2O + Oxygen <=> 3,4-Dihydroxyphenylacetaldehyde + Ammonia + Hydrogen peroxide (R04300, EC 1.4.3.4). Catalysed by monoamine oxidase: rebO (A6F65_00047).
- L-Tyrosine <=> 3-(4-Hydroxyphenyl)pyruvate. L-Tyrosine + 2-Oxoglutarate <=> 3-(4-Hydroxyphenyl)pyruvate + L-Glutamate (R00734, EC 2.6.1.1, 2.6.1.57, 2.6.1.9). Catalysed by aspartate aminotransferase: aspC_1; histidinol-phosphate aminotransferase: hisC2; aromatic-amino-acid transaminase: aspC_2.
- Coniferyl alcohol <=> Guaiacyl lignin (R02596, EC 1.11.1.21). Catalysed by catalase-peroxidase: katG.
- 4-Coumaryl alcohol <=> p-Hydroxyphenyl lignin (R04007, EC 1.11.1.21). Catalysed by catalase-peroxidase: katG.
- all-trans-Neurosporene <=> beta-Zeacarotene (R04801, EC 5.5.1.19). Catalysed by lycopene beta-cyclase: A6F65_00932.
- Dimethylallyl diphosphate <=> tRNA containing 6-isopentenyladenosine. Dimethylallyl diphosphate + tRNA adenine <=> Diphosphate + tRNA containing 6-isopentenyladenosine (R01122, EC 2.5.1.75). Catalysed by tRNA dimethylallyltransferase: miaA (A6F65_01597).
- Dimethylallyl diphosphate <=> 1-Hydroxy-2-methyl-2-butenyl 4-diphosphate. Dimethylallyl diphosphate + 2 Oxidized ferredoxin + H2O <=> 1-Hydroxy-2-methyl-2-butenyl 4-diphosphate + 2 Reduced ferredoxin + 2 H+ (R08210, EC 1.17.7.4). Catalysed by 4-hydroxy-3-methylbut-2-en-1-yl diphosphate reductase: ispH.
- Isochorismate <=> Salicylate. Isochorismate <=> Salicylate + Pyruvate (R06602, EC 4.2.99.21). Catalysed by isochorismate pyruvate lyase: pchB (A6F65_01614).
- Diacetyl <=> (S)-Acetoin. Diacetyl + NADH + H+ <=> (S)-Acetoin + NAD+ (R09078, EC 1.1.1.304). Catalysed by meso-butanediol dehydrogenase / (S,S)-butanediol dehydrogenase / diacetyl reductase: linC (A6F65_00034).
- L-Valine <=> 3-Methyl-2-oxobutanoic acid. L-Valine + H2O + NAD+ <=> 3-Methyl-2-oxobutanoic acid + Ammonia + NADH + H+ (R01434, EC 1.4.1.9). Catalysed by leucine dehydrogenase: ldh (A6F65_01957).
- L-Isoleucine <=> (S)-3-Methyl-2-oxopentanoic acid. L-Isoleucine + NAD+ + H2O <=> (S)-3-Methyl-2-oxopentanoic acid + Ammonia + NADH + H+ (R02196, EC 1.4.1.9). Catalysed by leucine dehydrogenase: ldh.
- 2-Oxoglutarate <=> Succinyl-CoA. 2 Reduced ferredoxin + Succinyl-CoA + CO2 + 2 H+ <=> 2 Oxidized ferredoxin + 2-Oxoglutarate + CoA (R01197, EC 1.2.7.11, 1.2.7.3). Catalysed by 2-oxoglutarate/2-oxoacid ferredoxin oxidoreductase subunit alpha: korA; 2-oxoglutarate/2-oxoacid ferredoxin oxidoreductase subunit beta: korB.
- 2-Oxoglutarate <=> Succinyl-CoA. 2-Oxoglutarate + CoA + NAD+ <=> Succinyl-CoA + CO2 + NADH + H+ (R08549, EC 1.2.1.105). Catalysed by 2-oxoglutarate dehydrogenase E1 component: sucA (A6F65_01346); dihydrolipoyl dehydrogenase: lpd3, lpd; 2-oxoglutarate dehydrogenase E2 component (dihydrolipoamide succinyltransferase): sucB (A6F65_01345).
- L-Glutamate <=> 2-Oxoglutarate. 2 L-Glutamate + NADP+ <=> L-Glutamine + 2-Oxoglutarate + NADPH + H+ (R00114, EC 1.4.1.13). Catalysed by glutamate synthase (NADPH) large chain: gltB_2 (A6F65_00601); glutamate synthase (NADPH) small chain: gltB_1 (A6F65_00600).
- L-Glutamate <=> L-Glutamyl 5-phosphate. ATP + L-Glutamate <=> ADP + L-Glutamyl 5-phosphate (R00239, EC 2.7.2.11). Catalysed by glutamate 5-kinase: proB (A6F65_02248).
- L-Glutamate <=> N-Acetyl-L-glutamate. Acetyl-CoA + L-Glutamate <=> CoA + N-Acetyl-L-glutamate (R00259, EC 2.3.1.1). Catalysed by glutamate N-acetyltransferase / amino-acid N-acetyltransferase: argJ (A6F65_01880).
- N-Acetyl-L-glutamate <=> N-Acetyl-L-glutamate 5-phosphate. ATP + N-Acetyl-L-glutamate <=> ADP + N-Acetyl-L-glutamate 5-phosphate (R02649, EC 2.7.2.8). Catalysed by acetylglutamate kinase: argB (A6F65_00696).
- Uroporphyrinogen I <=> Coproporphyrinogen I. Uroporphyrinogen I <=> Coproporphyrinogen I + 4 CO2 (R04972, EC 4.1.1.37). Catalysed by uroporphyrinogen decarboxylase: hemE.
- Heme <=> Heme O. Heme + H2O + trans,trans-Farnesyl diphosphate <=> Heme O + Diphosphate (R07411, EC 2.5.1.141). Catalysed by heme o synthase: ctaB (A6F65_01104).
- Heme O <=> Heme A. Heme O + H2O + 2 Acceptor <=> Heme A + 2 Reduced acceptor (R07412, EC 1.17.99.9). Catalysed by heme a synthase: ctaA (A6F65_00460).
- 3-Phospho-D-glycerate <=> 3-Phospho-D-glyceroyl phosphate. ATP + 3-Phospho-D-glycerate <=> ADP + 3-Phospho-D-glyceroyl phosphate (R01512, EC 2.7.2.3). Catalysed by phosphoglycerate kinase: pgk (A6F65_01549).
- 3-Phospho-D-glycerate <=> 3-Phosphonooxypyruvate. 3-Phospho-D-glycerate + NAD+ <=> 3-Phosphonooxypyruvate + NADH + H+ (R01513, EC 1.1.1.95). Catalysed by D-3-phosphoglycerate dehydrogenase / 2-oxoglutarate reductase: serA (A6F65_01075).
- L-Serine <=> Pyruvate. L-Serine <=> Pyruvate + Ammonia (R00220, EC 4.3.1.17, 4.3.1.19). Catalysed by L-serine dehydratase: sdaA (A6F65_00658); threonine dehydratase: psdht (A6F65_01927), tdcB (A6F65_02297).
- L-Serine <=> O-Phospho-L-serine. O-Phospho-L-serine + H2O <=> L-Serine + Orthophosphate (R00582, EC 3.1.3.3). Catalysed by phosphoserine phosphatase: serB (A6F65_01598).
- O-Phospho-L-serine <=> 3-Phosphonooxypyruvate. O-Phospho-L-serine + 2-Oxoglutarate <=> 3-Phosphonooxypyruvate + L-Glutamate (R04173, EC 2.6.1.52). Catalysed by phosphoserine aminotransferase: serC (A6F65_01074).
- L-Cystathionine <=> L-Homocysteine. L-Cystathionine + H2O <=> L-Homocysteine + Ammonia + Pyruvate (R01286, EC 4.4.1.13). Catalysed by cysteine-S-conjugate beta-lyase: metC (A6F65_02239).
- L-Homocysteine <=> L-Methionine. 5-Methyltetrahydrofolate + L-Homocysteine <=> Tetrahydrofolate + L-Methionine (R00946, EC 2.1.1.13). Catalysed by 5-methyltetrahydrofolate--homocysteine methyltransferase: acsE (A6F65_00127), metH_2 (A6F65_02056), metH_3 (A6F65_02057).
- 2-(2'-Methylthio)ethylmalic acid <=> 3-(2'-Methylthio)ethylmalic acid (R08620, EC 4.2.1.170). Catalysed by 3-isopropylmalate/(R)-2-methylmalate dehydratase large subunit: leuC_1, leuC_2.
- 2-Oxo-5-methylthiopentanoic acid <=> Homomethionine. 2-Oxo-5-methylthiopentanoic acid + L-Amino acid <=> Homomethionine + 2-Oxo acid (R08622, EC 2.6.1.-). Catalysed by branched-chain amino acid aminotransferase: ilvE.
- 2-Phospho-D-glycerate <=> Phosphoenolpyruvate. 2-Phospho-D-glycerate <=> Phosphoenolpyruvate + H2O (R00658, EC 4.2.1.11). Catalysed by enolase 1/2/3: eno (A6F65_01633).
- 2-Phospho-D-glycerate <=> 3-Phospho-D-glycerate (R01518, EC 5.4.2.11). Catalysed by 2,3-bisphosphoglycerate-dependent phosphoglycerate mutase: gpmA (A6F65_00341).
- Ammonia <=> L-Glutamine. L-Glutamine + H2O <=> L-Glutamate + Ammonia (R00256, EC 3.5.1.2, 6.3.5.5). Catalysed by carbamoyl-phosphate synthase large subunit: carB; carbamoyl-phosphate synthase small subunit: carA; phosphoribosylformylglycinamidine synthase subunit PurQ / glutaminase: purQ (A6F65_02085).
- L-Proline <=> (S)-1-Pyrroline-5-carboxylate. L-Proline + NAD+ <=> (S)-1-Pyrroline-5-carboxylate + NADH + H+ (R01248, EC 1.5.1.2). Catalysed by pyrroline-5-carboxylate reductase: proC (A6F65_02252).
- L-Proline <=> (S)-1-Pyrroline-5-carboxylate. L-Proline + NADP+ <=> (S)-1-Pyrroline-5-carboxylate + NADPH + H+ (R01251, EC 1.5.1.2). Catalysed by pyrroline-5-carboxylate reductase: proC.
- L-Proline <=> (S)-1-Pyrroline-5-carboxylate. L-Proline + Quinone <=> (S)-1-Pyrroline-5-carboxylate + Hydroquinone (R01253, EC 1.5.5.2). Catalysed by RHH-type transcriptional regulator, proline utilization regulon repressor / proline dehydrogenase / delta 1-pyrroline-5-carboxylate dehydrogenase: putA (A6F65_00708).
- ATP + Glycerol <=> ADP + sn-Glycerol 3-phosphate (R00847, EC 2.7.1.30). Catalysed by glycerol kinase: glpK (A6F65_02459).
- Links D-Glyceraldehyde and D-Glycerate. D-Glyceraldehyde + NAD+ + H2O <=> D-Glycerate + NADH + H+ (R01752, EC 1.2.1.3). Catalysed by aldehyde dehydrogenase (NAD+): gbsA, yfmT.
- CDP-diacylglycerol <=> Phosphatidylserine. CDP-diacylglycerol + L-Serine <=> CMP + Phosphatidylserine (R01800, EC 2.7.8.8). Catalysed by CDP-diacylglycerol---serine O-phosphatidyltransferase: A6F65_01975.
- Phosphatidylserine <=> Phosphatidylethanolamine. Phosphatidylserine <=> Phosphatidylethanolamine + CO2 (R02055, EC 4.1.1.65). Catalysed by phosphatidylserine decarboxylase: psd (A6F65_00620), A6F65_01976.
- Phosphatidate <=> CDP-diacylglycerol. CTP + Phosphatidate <=> Diphosphate + CDP-diacylglycerol (R01799, EC 2.7.7.41). Catalysed by phosphatidate cytidylyltransferase: cdsA (A6F65_01967).
- Phosphatidate <=> 1-Acyl-sn-glycerol 3-phosphate. Phosphatidate + CoA <=> 1-Acyl-sn-glycerol 3-phosphate + Acyl-CoA (R02241, EC 2.3.1.51). Catalysed by 1-acyl-sn-glycerol-3-phosphate acyltransferase: A6F65_00750.
- ADP <=> ATP. ATP + NDP <=> ADP + Nucleoside triphosphate (R00331, EC 2.7.4.6). Catalysed by nucleoside-diphosphate kinase: ndk (A6F65_02098).

The pathway described above: Biosynthesis of secondary metabolites - Paraurantiacibacter namhicola
KEGG pathway anh01110
